A KEGG organism pathway
Organism: Candidatus Nitrosopumilus koreensis (Prokaryotes > Archaea > Nitrososphaerota > Nitrosopumilus)
Genes are placed on KEGG's reference pathway by orthology. The organism may not use every step.

## Reaction sequence 1
(1) Oxaloacetate + Acetyl-CoA <=> Citrate. Citrate + CoA <=> Acetyl-CoA + H2O + Oxaloacetate (R00351, EC 2.3.3.5). Catalysed by 2-methylcitrate synthase: NKOR_06540.
(2) Citrate => Isocitrate. Citrate <=> cis-Aconitate + H2O (R01325, EC 4.2.1.3). Catalysed by aconitate hydratase A / 2-methylisocitrate dehydratase: NKOR_08045. Then: Isocitrate <=> cis-Aconitate + H2O (R01900, EC 4.2.1.3). Catalysed by aconitate hydratase A / 2-methylisocitrate dehydratase: NKOR_08045. Alternatively: Citrate <=> Isocitrate (R01324, EC 4.2.1.3). Catalysed by aconitate hydratase A / 2-methylisocitrate dehydratase: NKOR_08045.
(3) Isocitrate <=> 2-Oxoglutarate. Isocitrate + NAD+ <=> 2-Oxoglutarate + CO2 + NADH + H+ (R00709, EC 1.1.1.41). Catalysed by isocitrate dehydrogenase (NAD+): NKOR_07655.

## Reaction sequence 2 (genes listed for only part of it)
(1) CO2 + D-Ribulose 1,5-bisphosphate => 3-Phospho-D-glycerate. Reaction R00024. No gene is listed for this step.
(2) 3-Phospho-D-glycerate <=> 3-Phospho-D-glyceroyl phosphate. ATP + 3-Phospho-D-glycerate <=> ADP + 3-Phospho-D-glyceroyl phosphate (R01512, EC 2.7.2.3). Catalysed by phosphoglycerate kinase: NKOR_02570.
(3) 3-Phospho-D-glyceroyl phosphate <=> D-Glyceraldehyde 3-phosphate. D-Glyceraldehyde 3-phosphate + Orthophosphate + NAD+ <=> 3-Phospho-D-glyceroyl phosphate + NADH + H+ (R01061, EC 1.2.1.59). Catalysed by glyceraldehyde-3-phosphate dehydrogenase (NAD(P)+) (phosphorylating): NKOR_04585. Alternatively: D-Glyceraldehyde 3-phosphate + Orthophosphate + NADP+ <=> 3-Phospho-D-glyceroyl phosphate + NADPH + H+ (R01063, EC 1.2.1.59). Catalysed by glyceraldehyde-3-phosphate dehydrogenase (NAD(P)+) (phosphorylating): NKOR_04585.
(4) D-Glyceraldehyde 3-phosphate <=> Glycerone phosphate (R01015, EC 5.3.1.1). Catalysed by triosephosphate isomerase (TIM): NKOR_05385.
(5) D-Glyceraldehyde 3-phosphate + Glycerone phosphate <=> D-Fructose 1,6-bisphosphate. D-Fructose 1,6-bisphosphate <=> Glycerone phosphate + D-Glyceraldehyde 3-phosphate (R01068, EC 4.1.2.13). Catalysed by fructose 1,6-bisphosphate aldolase/phosphatase: NKOR_05775; fructose-bisphosphate aldolase / 2-amino-3,7-dideoxy-D-threo-hept-6-ulosonate synthase: NKOR_02865.
(6) D-Fructose 1,6-bisphosphate => D-Fructose 6-phosphate. D-Fructose 1,6-bisphosphate + H2O <=> D-Fructose 6-phosphate + Orthophosphate (R00762, EC 3.1.3.11). Catalysed by fructose 1,6-bisphosphate aldolase/phosphatase: NKOR_05775.
(7) D-Fructose 6-phosphate + D-Glyceraldehyde 3-phosphate <=> D-Erythrose 4-phosphate + D-Xylulose 5-phosphate (R01067, EC 2.2.1.1). Catalysed by transketolase: NKOR_01345, NKOR_01350.
(8) D-Erythrose 4-phosphate + Glycerone phosphate => Sedoheptulose 1,7-bisphosphate. Reaction R01829. No gene is listed for this step.
(9) From the product of step 7: D-Erythrose 4-phosphate + D-Fructose 6-phosphate <=> Sedoheptulose 7-phosphate + D-Glyceraldehyde 3-phosphate. Sedoheptulose 7-phosphate + D-Glyceraldehyde 3-phosphate <=> D-Erythrose 4-phosphate + D-Fructose 6-phosphate (R08575, EC 2.2.1.2). Catalysed by transaldolase: NKOR_01355.
(10) From the product of step 8: Sedoheptulose 1,7-bisphosphate => Sedoheptulose 7-phosphate. Reaction R01845. No gene is listed for this step.
(11) Sedoheptulose 7-phosphate + D-Glyceraldehyde 3-phosphate <=> D-Ribose 5-phosphate + D-Xylulose 5-phosphate (R01641, EC 2.2.1.1). Catalysed by transketolase: NKOR_01345, NKOR_01350.
(12) D-Ribose 5-phosphate <=> D-Ribulose 5-phosphate (R01056, EC 5.3.1.6). Catalysed by ribose 5-phosphate isomerase A: NKOR_00930.
(13) From the product of step 11: D-Xylulose 5-phosphate <=> D-Ribulose 5-phosphate. Reaction R01529. No gene is listed for this step.
(14) D-Ribulose 5-phosphate => D-Ribulose 1,5-bisphosphate. Reaction R01523. No gene is listed for this step.

## Reaction sequence 3 (genes listed for only part of it)
(1) alpha-D-Glucose => alpha-D-Glucose 6-phosphate. Reaction R01786 or R02189 or R09085. No gene is listed for this step.
(2) alpha-D-Glucose 6-phosphate <=> D-Fructose 6-phosphate. Reaction R13199. No gene is listed for this step.
(3) D-Fructose 6-phosphate => D-Fructose 1,6-bisphosphate. Reaction R00756 or R05805. No gene is listed for this step.
(4) D-Fructose 1,6-bisphosphate <=> Glycerone phosphate + D-Glyceraldehyde 3-phosphate. Reaction R01068 (NKOR_05775, NKOR_02865), as in step 5 of reaction sequence 2.
(5) Glycerone phosphate <=> D-Glyceraldehyde 3-phosphate. Reaction R01015 (NKOR_05385), as in step 4 of reaction sequence 2.
(6) D-Glyceraldehyde 3-phosphate <=> 3-Phospho-D-glyceroyl phosphate. Reaction R01061 (NKOR_04585), as in step 3 of reaction sequence 2. Alternatively: Reaction R01063 (NKOR_04585), as in step 3 of reaction sequence 2.
(7) 3-Phospho-D-glyceroyl phosphate <=> 3-Phospho-D-glycerate. Reaction R01512 (NKOR_02570), as in step 2 of reaction sequence 2.
(8) 3-Phospho-D-glycerate <=> 2-Phospho-D-glycerate. 2-Phospho-D-glycerate <=> 3-Phospho-D-glycerate (R01518, EC 5.4.2.11, 5.4.2.12). Catalysed by 2,3-bisphosphoglycerate-dependent phosphoglycerate mutase: NKOR_00700; 2,3-bisphosphoglycerate-independent phosphoglycerate mutase: NKOR_02775.
(9) 2-Phospho-D-glycerate <=> Phosphoenolpyruvate. 2-Phospho-D-glycerate <=> Phosphoenolpyruvate + H2O (R00658, EC 4.2.1.11). Catalysed by enolase 1/2/3: NKOR_01440.
(10) Phosphoenolpyruvate => Pyruvate. Reaction R00200. No gene is listed for this step.

## Reaction sequence 4 (genes listed for only part of it)
(1) Acetyl-CoA + Oxaloacetate <=> Citrate. Reaction R00351 (NKOR_06540), as in step 1 of reaction sequence 1.
(2) Citrate => Isocitrate. Reaction R01325 (NKOR_08045), as in step 2 of reaction sequence 1. Then: Reaction R01900 (NKOR_08045), as in step 2 of reaction sequence 1. Alternatively: Reaction R01324 (NKOR_08045), as in step 2 of reaction sequence 1.
(3) Isocitrate <=> 2-Oxoglutarate. Reaction R00709 (NKOR_07655), as in step 3 of reaction sequence 1.
(4) 2-Oxoglutarate + Enzyme N6-(lipoyl)lysine => [Dihydrolipoyllysine-residue succinyltransferase] S-succinyldihydrolipoyllysine. Reaction R00621 then R03316 or R01700. No gene is listed for this step.
(5) [Dihydrolipoyllysine-residue succinyltransferase] S-succinyldihydrolipoyllysine => Succinyl-CoA + Enzyme N6-(dihydrolipoyl)lysine. Reaction R02570. No gene is listed for this step.
(6) Enzyme N6-(dihydrolipoyl)lysine => Enzyme N6-(lipoyl)lysine. Reaction R07618. No gene is listed for this step.
* Alternative to steps 4-5: 2-Oxoglutarate <=> Succinyl-CoA. 2 Reduced ferredoxin + Succinyl-CoA + CO2 + 2 H+ <=> 2 Oxidized ferredoxin + 2-Oxoglutarate + CoA (R01197, EC 1.2.7.11, 1.2.7.3). Catalysed by 2-oxoglutarate/2-oxoacid ferredoxin oxidoreductase subunit alpha: NKOR_02055; 2-oxoglutarate/2-oxoacid ferredoxin oxidoreductase subunit beta: NKOR_02060.
(7) Succinyl-CoA <=> Succinate. ATP + Succinate + CoA <=> ADP + Orthophosphate + Succinyl-CoA (R00405, EC 6.2.1.5). Catalysed by succinyl-CoA synthetase alpha subunit: NKOR_06685; succinyl-CoA synthetase beta subunit: NKOR_06680.
(8) Succinate <=> Fumarate. Quinone + Succinate <=> Hydroquinone + Fumarate (R02164, EC 1.3.5.1). Catalysed by succinate dehydrogenase flavoprotein subunit: NKOR_01135; succinate dehydrogenase iron-sulfur subunit: NKOR_01150; succinate dehydrogenase cytochrome b subunit: NKOR_01140; succinate dehydrogenase membrane anchor subunit: NKOR_01145.
(9) Fumarate <=> (S)-Malate. Reaction R01082. No gene is listed for this step.
(10) (S)-Malate <=> Oxaloacetate. (S)-Malate + NAD+ <=> Oxaloacetate + NADH + H+ (R00342, EC 1.1.1.37). Catalysed by malate dehydrogenase: NKOR_01540, NKOR_03485.

## Reaction sequence 5 (genes listed for only part of it)
(1) 3-Phospho-D-glycerate => 3-Phosphonooxypyruvate. 3-Phospho-D-glycerate + NAD+ <=> 3-Phosphonooxypyruvate + NADH + H+ (R01513, EC 1.1.1.95). Catalysed by D-3-phosphoglycerate dehydrogenase / 2-oxoglutarate reductase: NKOR_07185.
(2) 3-Phosphonooxypyruvate => O-Phospho-L-serine. Reaction R04173. No gene is listed for this step.
(3) O-Phospho-L-serine => L-Serine. O-Phospho-L-serine + H2O <=> L-Serine + Orthophosphate (R00582, EC 3.1.3.3). Catalysed by phosphoserine phosphatase: NKOR_03415.

## Reaction sequence 6 (genes listed for only part of it)
(1) Propanoyl-CoA => (S)-Methylmalonyl-CoA. Reaction R01859. No gene is listed for this step.
(2) (S)-Methylmalonyl-CoA => (R)-Methylmalonyl-CoA. (R)-Methylmalonyl-CoA <=> (S)-Methylmalonyl-CoA (R02765, EC 5.1.99.1). Catalysed by methylmalonyl-CoA/ethylmalonyl-CoA epimerase: NKOR_05400.
(3) (R)-Methylmalonyl-CoA <=> Succinyl-CoA (R00833, EC 5.4.99.2). Catalysed by methylmalonyl-CoA mutase, N-terminal domain: NKOR_05405; methylmalonyl-CoA mutase, C-terminal domain: NKOR_05425.

## Further reactions
* 3-Hydroxypropionyl-CoA => Propenoyl-CoA. 3-Hydroxypropionyl-CoA <=> Propenoyl-CoA + H2O (R03045, EC 4.2.1.116). Catalysed by 3-hydroxypropionyl-coenzyme A dehydratase: NKOR_07370.
* 4-Hydroxybutyryl-CoA <=> Crotonoyl-CoA. 4-Hydroxybutyryl-CoA <=> Crotonoyl-CoA + H2O (R10782, EC 4.2.1.120). Catalysed by 4-hydroxybutyryl-CoA dehydratase / vinylacetyl-CoA-Delta-isomerase: NKOR_00855.
* Crotonoyl-CoA <=> (S)-3-Hydroxybutanoyl-CoA. (S)-3-Hydroxybutanoyl-CoA <=> Crotonoyl-CoA + H2O (R03026, EC 4.2.1.17). Catalysed by enoyl-CoA hydratase / 3-hydroxyacyl-CoA dehydrogenase: NKOR_05740.
* (S)-3-Hydroxybutanoyl-CoA <=> Acetoacetyl-CoA. (S)-3-Hydroxybutanoyl-CoA + NAD+ <=> Acetoacetyl-CoA + NADH + H+ (R01975, EC 1.1.1.35). Catalysed by enoyl-CoA hydratase / 3-hydroxyacyl-CoA dehydrogenase: NKOR_05740.
* Acetoacetyl-CoA <=> Acetyl-CoA. 2 Acetyl-CoA <=> CoA + Acetoacetyl-CoA (R00238, EC 2.3.1.9). Catalysed by acetyl-CoA C-acetyltransferase: NKOR_08875.
* Acetyl-CoA <=> Pyruvate. 2 Reduced ferredoxin + Acetyl-CoA + CO2 + 2 H+ <=> 2 Oxidized ferredoxin + Pyruvate + CoA (R01196, EC 1.2.7.11). Catalysed by 2-oxoglutarate/2-oxoacid ferredoxin oxidoreductase subunit alpha: NKOR_02055; 2-oxoglutarate/2-oxoacid ferredoxin oxidoreductase subunit beta: NKOR_02060.
* (2S)-Ethylmalonyl-CoA <=> (2R)-Ethylmalonyl-CoA (R09979, EC 5.1.99.1). Catalysed by methylmalonyl-CoA/ethylmalonyl-CoA epimerase: NKOR_05400.
* Pyruvate => Phosphoenolpyruvate. ATP + Pyruvate + Orthophosphate <=> AMP + Phosphoenolpyruvate + Diphosphate (R00206, EC 2.7.9.1). Catalysed by pyruvate, orthophosphate dikinase: NKOR_05390.
* Glycine => L-Serine. 5,10-Methylenetetrahydrofolate + Glycine + H2O <=> Tetrahydrofolate + L-Serine (R00945, EC 2.1.2.1). Catalysed by glycine hydroxymethyltransferase: glyA (NKOR_09535).
* Acetate => Acetyl-CoA. ATP + Acetate + CoA <=> AMP + Diphosphate + Acetyl-CoA (R00235, EC 6.2.1.1). Catalysed by acetyl-CoA synthetase: NKOR_03610, NKOR_04880.
* 10-Formyltetrahydrofolate => 5,10-Methenyltetrahydrofolate. 5,10-Methenyltetrahydrofolate + H2O <=> 10-Formyltetrahydrofolate + H+ (R01655, EC 3.5.4.9). Catalysed by methylenetetrahydrofolate dehydrogenase (NADP+) / methenyltetrahydrofolate cyclohydrolase: NKOR_06650.
* 5,10-Methenyltetrahydrofolate => 5,10-Methylenetetrahydrofolate. 5,10-Methylenetetrahydrofolate + NADP+ <=> 5,10-Methenyltetrahydrofolate + NADPH (R01220, EC 1.5.1.5). Catalysed by methylenetetrahydrofolate dehydrogenase (NADP+) / methenyltetrahydrofolate cyclohydrolase: NKOR_06650.
* Oxaloacetate => Phosphoenolpyruvate. ATP + Oxaloacetate <=> ADP + Phosphoenolpyruvate + CO2 (R00341, EC 4.1.1.49). Catalysed by phosphoenolpyruvate carboxykinase (ATP): NKOR_01930.
* O-Acetyl-L-serine + Hydrogen sulfide => L-Cysteine. O-Acetyl-L-serine + Hydrogen sulfide <=> L-Cysteine + Acetate (R00897, EC 2.5.1.47). Catalysed by cysteine synthase: NKOR_08260.
* Methane => Methanol. Methane + Hydroquinone + Oxygen <=> Methanol + Quinone + H2O (R09518, EC 1.14.18.3). Catalysed by methane/ammonia monooxygenase subunit B: NKOR_08185.
* D-Ribose 5-phosphate <=> 5-Phospho-alpha-D-ribose 1-diphosphate. ATP + D-Ribose 5-phosphate <=> AMP + 5-Phospho-alpha-D-ribose 1-diphosphate (R01049, EC 2.7.6.1). Catalysed by ribose-phosphate pyrophosphokinase: NKOR_09440.
* (Z)-But-2-ene-1,2,3-tricarboxylate <=> (2S,3R)-3-Hydroxybutane-1,2,3-tricarboxylate. (2S,3R)-3-Hydroxybutane-1,2,3-tricarboxylate <=> (Z)-But-2-ene-1,2,3-tricarboxylate + H2O (R04425, EC 4.2.1.99). Catalysed by aconitate hydratase A / 2-methylisocitrate dehydratase: NKOR_08045.
* L-Serine => Ammonia + Pyruvate. L-Serine <=> Pyruvate + Ammonia (R00220, EC 4.3.1.19). Catalysed by threonine dehydratase: NKOR_04695.

The pathway described above: Carbon metabolism - Candidatus Nitrosopumilus koreensis
KEGG pathway nkr01200
Class: Pathway map

## Modules complete in this genome
* Citrate cycle, first carbon oxidation, oxaloacetate => 2-oxoglutarate (M00010)
* PRPP biosynthesis, ribose-5P => PRPP (M00005)
